Path2Models BMID000000142778: Pentose phosphate pathway
Organism: Chlamydia psittaci 84/55
14 reactions and 11 genes.
The model assigns no subsystems; reactions are grouped by the KEGG pathway of their KEGG reaction, so a group may be only a fragment of its pathway. Arrows are two-way because the pipeline did not curate directions.

1. D-fructose-1,6-bisphosphate D-glyceraldehyde-3-phosphate-lyase (glycerone-phosphate-forming) (MNXR2184_i), EC 4.1.2.13
   D-fructofuranose 1,6-bisphosphate(4-) <-> D-glyceraldehyde 3-phosphate + glycerone phosphate  (intracellular)
   Genes: B595_0579

2. Sedoheptulose-7-phosphate:D-glyceraldehyde-3-phosphate glycolaldehyde transferase (MNXR56324_i), EC 2.2.1.1
   sedoheptulose 7-phosphate(2-) + D-glyceraldehyde 3-phosphate <-> D-xylulose 5-phosphate(2-) + D-ribose 5-phosphate  (intracellular)
   Genes: B595_0996 or B595_0998

3. D-ribose-5-phosphate aldose-ketose-isomerase (MNXR55894_i), EC 5.3.1.20, 5.3.1.6
   D-ribulose 5-phosphate(2-) <-> D-ribose 5-phosphate  (intracellular)
   Genes: B595_0735

4. D-Ribulose-5-phosphate 3-epimerase (MNXR4653_i), EC 5.1.3.1
   D-xylulose 5-phosphate(2-) <-> D-ribulose 5-phosphate(2-)  (intracellular)
   Genes: B595_0639

5. 6-phospho-D-gluconate:NADP+ 2-oxidoreductase (decarboxylating) (MNXR2793_i), EC 1.1.1.-, 1.1.1.44
   CO(2) + D-ribulose 5-phosphate(2-) + NADPH <-> 6-phosphonatooxy-D-gluconate + NADP(+)  (intracellular)
   Genes: B595_0505

6. 6-Phospho-D-glucono-1,5-lactone lactonohydrolase (MNXR4190_i), EC 3.1.1.31
   H2O + 6-O-phosphono-D-glucono-1,5-lactone <-> H(+) + 6-phosphonatooxy-D-gluconate  (intracellular)
   Genes: B595_0626

7. D-glucose-6-phosphate:NADP+ 1-oxidoreductase (MNXR2456_i), EC 1.1.1.49
   H(+) + 6-O-phosphono-D-glucono-1,5-lactone + NADPH <-> NADP(+) + beta-D-glucose 6-phosphate(2-)  (intracellular)
   Genes: B595_0627

8. alpha-D-Glucose 6-phosphate ketol-isomerase (MNXR6501_i), EC 5.1.3.15, 5.3.1.9
   alpha-D-glucose 6-phosphate(2-) <-> beta-D-glucose 6-phosphate(2-)  (intracellular)
   Genes: B595_0843

9. D-Fructose 6-phosphate:D-glyceraldehyde-3-phosphate glycolaldehyde transferase (MNXR35646_i), EC 2.2.1.1
   D-xylulose 5-phosphate(2-) + D-erythrose 4-phosphate(2-) <-> D-glyceraldehyde 3-phosphate + beta-D-fructofuranose 6-phosphate(2-)  (intracellular)
   Genes: B595_0996 or B595_0998

10. sedoheptulose-7-phosphate:D-glyceraldehyde-3-phosphate glyceronetransferase (MNXR35645_i), EC 2.2.1.2
   D-erythrose 4-phosphate(2-) + beta-D-fructofuranose 6-phosphate(2-) <-> sedoheptulose 7-phosphate(2-) + D-glyceraldehyde 3-phosphate  (intracellular)
   Genes: B595_0794

11. ATP:D-fructose-6-phosphate 1-phosphotransferase (MNXR39694_i), EC 2.7.1.11
   H(+) + D-fructofuranose 1,6-bisphosphate(4-) + ADP <-> ATP + beta-D-fructofuranose 6-phosphate(2-)  (intracellular)
   Genes: B595_0701

12. alpha-D-Glucose 6-phosphate ketol-isomerase (MNXR35757_i), EC 5.3.1.9
   beta-D-fructofuranose 6-phosphate(2-) <-> alpha-D-glucose 6-phosphate(2-)  (intracellular)
   Genes: B595_0843

13. D-Fructose-1,6-bisphosphate 1-phosphohydrolase (MNXR39683_i), EC 3.1.3.11
   H2O + D-fructofuranose 1,6-bisphosphate(4-) <-> beta-D-fructofuranose 6-phosphate(2-) + phosphate  (intracellular)
   Genes: B595_0701

14. ADP:D-fructose-6-phosphate 1-phosphotransferase (MNXR39702_i), EC 2.7.1.146
   H(+) + AMP + D-fructofuranose 1,6-bisphosphate(4-) <-> ADP + beta-D-fructofuranose 6-phosphate(2-)  (intracellular)
   Genes: B595_0701

Genes: B595_0579, B595_0701, B595_0843, B595_0996, B595_0998, B595_0735, B595_0639, B595_0505, B595_0626, B595_0627, B595_0794